Folate biosynthesis in Latilactobacillus curvatus
Subsystem of Latilactobacillus_curvatus_ELA214002_testmultiplegenomes (TheMEMOLab/SalmonMicrobialGenomeAtlas_SMGA), a genome-scale metabolic model of Latilactobacillus curvatus. It holds 3 reactions and 3 genes.
The model file names no subsystems; reactions are grouped by the subsystem or pathway that their identifiers have in BiGG, VMH, KEGG or MetaCyc, so a group may be only a fragment of its pathway.

- ATP + L-Glutamate + Dihydropteroate => ADP + Phosphate + H+ + 7,8-Dihydrofolate in the cytosol. 7 8 dihydropteroate L glutamate ligase ADP forming (EC 6.3.2.12, 6.3.2.17), encoded by Latilactobacillus_curvatus_ELA214002__testmultiplegenomes.RAST.CDS.1290 and Latilactobacillus_curvatus_ELA214002__testmultiplegenomes.RAST.CDS.1290.
- 2,5-Diaminopyrimidine nucleoside triphosphate <=> 2,5-Diamino-6-(5-triphosphoryl-3,4-trihydroxy-2-oxopentyl)- amino-4-oxopyrimidine in the cytosol. 2 5 Diaminopyrimidine nucleoside triphosphate mutase (EC 3.5.4.16), encoded by Latilactobacillus_curvatus_ELA214002__testmultiplegenomes.RAST.CDS.942.
- 2,5-Diamino-6-(5-triphosphoryl-3,4-trihydroxy-2-oxopentyl)- amino-4-oxopyrimidine => H2O + 2-Amino-4-hydroxy-6-(erythro-1,2,3-trihydroxypropyl)dihydropteridine triphosphate in the cytosol. 2 Amino 4 hydroxy 6 erythro 1 2 3 trihydroxypropyl dihydropteridine triphosphate hydrolase (EC 3.5.4.16), encoded by Latilactobacillus_curvatus_ELA214002__testmultiplegenomes.RAST.CDS.1703.

Genes: Latilactobacillus_curvatus_ELA214002__testmultiplegenomes.RAST.CDS.1290, Latilactobacillus_curvatus_ELA214002__testmultiplegenomes.RAST.CDS.1703, Latilactobacillus_curvatus_ELA214002__testmultiplegenomes.RAST.CDS.942